Listeria_monocytogenes_serotype_7_SLCC_2482 (opencobra/cobratoolbox): genome-scale metabolic model of Listeria monocytogenes serotype 7
File Listeria_monocytogenes_serotype_7_SLCC_2482.mat in the GitHub repository opencobra/cobratoolbox.
Stefania Magnusdottir, Almut Heinken, Laura Kutt, Dmitry Ravcheev, Eugen Bauer, Ines Thiele

The model has 1315 reactions, 1100 metabolites and 834 genes. Metabolites by compartment: cytosol 959, extracellular space 141.

Subsystems (reactions, genes):
- Glycerophospholipid metabolism: 164, 19
- Exchange/demand reaction: 154, 113
- Transport, extracellular: 146, 163
- Fatty acid synthesis: 132, 8
- Nucleotide interconversion: 61, 26
- Cell wall biosynthesis: 57, 29
- Valine, leucine, and isoleucine metabolism: 34, 17
- Vitamin B12 metabolism: 33, 22
- Glycolysis/gluconeogenesis: 30, 37
- Folate metabolism: 27, 20
- Pyrimidine synthesis: 25, 15
- Arginine and Proline Metabolism: 24, 22
- Methionine and cysteine metabolism: 19, 15
- Fatty acid oxidation: 19, 5
- Glycine, serine, alanine and threonine metabolism: 19, 20
- Peptide metabolism: 18, 2
- Starch and sucrose metabolism: 17, 18
- Pyruvate metabolism: 16, 25
- Ubiquinone and other terpenoid-quinone biosynthesis: 16, 9
- NAD metabolism: 16, 13
- Pentose phosphate pathway: 16, 30
- Terpenoid backbone biosynthesis: 15, 12
- Histidine metabolism: 12, 12
- Citric acid cycle: 11, 7
- Purine synthesis: 11, 12
- Aminosugar metabolism: 11, 19
- Phenylalanine metabolism: 11, 13
- Pyrimidine catabolism: 11, 5
- CoA synthesis: 10, 10
- Alanine and aspartate metabolism: 10, 15
- Heme synthesis: 10, 11
- Inositol phosphate metabolism: 9, 6
- Tryptophan metabolism: 9, 8
- Energy metabolism: 9, 24
- Purine catabolism: 8, 7
- Lysine metabolism: 8, 7
- Fructose and mannose metabolism: 8, 10
- Urea cycle: 7, 4
- Glutamate metabolism: 7, 9
- Vitamin B2 metabolism: 7, 11
- Galactose metabolism: 7, 6
- Glyoxylate and dicarboxylate metabolism: 6, 4
- Propanoate metabolism: 5, 9
- Butanoate metabolism: 5, 3
- Squalene and cholesterol synthesis: 5, 5
- Vitamin B6 metabolism: 4, 5
- Pentose and glucuronate interconversions: 4, 9
- Nucleotide salvage pathway: 4, 4
- Glutathione metabolism: 4, 5
- Bile acid metabolism: 4, 1
- Thiamine metabolism: 4, 6
- Cholesterol metabolism: 3, 5
- Nucleotide sugar metabolism: 3, 4
- Tyrosine metabolism: 3, 3
- ROS detoxification: 3, 4
- Unassigned: 3, 3
- Biotin metabolism: 2, 3
- Oxidative phosphorylation: 2, 1
- Lipopolysaccharide biosynthesis: 2, 2
- tRNA Charging: 2, 2
- Benzoate degradation: 1, 1
- beta-Alanine metabolism: 1, 1
- Aminobenzoate degradation: 1, 1
- N-glycan synthesis: 1, 1
- Tetrahydrobiopterin metabolism: 1, 1
- Miscellaneous: 1, 0
- Biosynthesis of siderophore group nonribosomal peptides: 1, 1
- Lipoate metabolism: 1, 2
- Naphthalene degradation: 1, 1
- Plant polysaccharide degradation: 1, 1
- Others: 1, 1
- Sulfur metabolism: 1, 3
- Reactions with no subsystem: 1, 0

Biomass reaction biomass205: 37.16 Water + 0.0079397 Nicotinamide adenine dinucleotide phosphate + 0.0079397 acyl carrier protein + 0.0079397 Coenzyme A + 0.0079397 Thiamine diphosphate + 0.0079397 S-Adenosyl-L-methionine + 41.2914 ATP + 0.0079397 Nicotinamide adenine dinucleotide + 0.042403 GTP + 0.26101 L-glutamate(1-) + 0.26101 L-glutamine + 0.013437 dTTP + 0.026124 CTP + 0.013437 dATP + 0.013437 dCTP + 0.013437 dGTP + 0.0079397 Adenosylcobalamin + 0.14833 L-aspartate(1-) + 0.0079397 Putrescine + 0.0079397 10-Formyltetrahydrofolate + 0.0079397 5,6,7,8-Tetrahydrofolate + 0.26756 L-alanine + 0.40933 Glycine + 0.081948 L-histidine + 0.34746 L-leucine + 0.18684 L-threonine + 0.0079397 2-Demethylmenaquinone 8 + 0.0079397 Menaquinone 8 + 0.056954 L-cysteine + 0.1934 L-argininium(1+) + 0.14833 L-asparagine + 0.0079397 calcium(2+) + 0.0079397 potassium + 0.0085871 Phosphatidylglycerol (dioctadecanoyl, n-C18:0) + 0.0085871 cardiolipin (tetraoctadecanoyl, n-C18:0) + 0.0085871 Phosphatidylglycerol (14-methyl-hexadecanoyl, anteiso-C17) + 0.0085871 cardiolipin (14-methyl-hexadecanoyl, anteiso-C17) + 0.0085871 Phosphatidylglycerol (15-methyl-hexadecanoyl, iso-C17) + 0.0085871 cardiolipin (15-methyl-hexadecanoyl, iso-C17) + 0.0079397 Co2+ + 0.028225 UTP + 0.0079397 Ubiquinone-8 + 0.0079397 Cu2+ + 0.0079397 Flavin adenine dinucleotide oxidized + 0.3237 L-lysinium(1+) + 0.0079397 Fe2+ + 0.0079397 Protoheme + 0.0079397 Fe3+ + 0.21675 L-serine + 0.1135 L-methionine + 0.0079397 Reduced glutathione + 0.17619 L-phenylalanine + 0.16103 L-proline + 0.11104 L-tyrosine + 0.27043 L-isoleucine + 0.0018061 Undecaprenyl diphosphate + 0.0079397 5-Methyltetrahydrofolate + 0.0079397 magnesium + 0.0079397 Mn2+ + 0.0018061 Peptidoglycan polymer (n subunits) + 0.0079397 Pyridoxal 5'-phosphate + 0.0085871 phosphatidylethanolamine (dioctadecanoyl, n-C18:0) + 0.0085871 Phosphatidylethanolamine (14-methyl-hexadecanoyl, anteiso-C17) + 0.0085871 Phosphatidylethanolamine (15-methyl-hexadecanoyl, iso-C17) + 0.0079397 Riboflavin + 0.0079397 Siroheme + 0.0079397 sulfate + 0.0079397 Spermidine + 0.0018061 Stearoyllipoteichoic acid (n=24), linked, unsubstituted + 0.0018061 Anteisoheptadecanoyllipoteichoic acid (n=24), linked, unsubstituted + 0.0018061 Isoheptadecanoyllipoteichoic acid (n=24), linked, unsubstituted + 0.0018061 Stearoyllipoteichoic acid (n=24), linked, glucose substituted + 0.0018061 Anteisoheptadecanoyllipoteichoic acid (n=24), linked, glucose substituted + 0.0018061 Isoheptadecanoyllipoteichoic acid (n=24), linked, glucose substituted + 0.0018061 Stearoyllipoteichoic acid (n=24), linked, D-alanine substituted + 0.0018061 Anteisoheptadecanoyllipoteichoic acid (n=24), linked, D-alanine substituted + 0.0018061 Isoheptadecanoyllipoteichoic acid (n=24), linked, D-alanine substituted + 0.0018061 minor teichoic acid (acetylgalactosamine glucose phosphate, n=30) + 0.0018061 Stearoyllipoteichoic acid (n=24), linked, N-acetyl-D-glucosamine + 0.0018061 Anteisoheptadecanoyllipoteichoic acid (n=24), linked, N-acetyl-D-glucosamine + 0.0018061 Isoheptadecanoyllipoteichoic acid (n=24), linked, N-acetyl-D-glucosamine + 0.0018061 glycerol teichoic acid (n=45), linked, D-ala substituted + 0.0018061 glycerol teichoic acid (n=45), linked, glucose substituted + 0.0018061 glycerol teichoic acid (n=45), linked, unsubstituted + 0.054496 L-tryptophan + 0.30772 L-valine + 0.0079397 Zinc + DNA replication + Protein biosynthesis + 0.0079397 Chloride + RNA transcription => 41.257 proton + 41.2491 hydrogenphosphate + 0.18489 Diphosphate + 41.257 ADP + 0.0079397 apoprotein + 0.0079397 Cobinamide + Produced biomass + 0.0079397 5,6-Dimethylbenzimidazole + 0.0072242 Peptidoglycan polymer (n-1 subunits)